Path2Models BMID000000141427: Terpenoid backbone biosynthesis
Organism: Chlorobium tepidum (strain ATCC 49652 / DSM 12025 / TLS)
18 reactions and 21 genes.
The model assigns no subsystems; reactions are grouped by the KEGG pathway of their KEGG reaction, so a group may be only a fragment of its pathway. Arrows are two-way because the pipeline did not curate directions.

1. 1-Deoxy-D-xylulose-5-phosphate pyruvate-lyase (carboxylating), EC 2.2.1.7
   H(+) + pyruvate + D-glyceraldehyde 3-phosphate <=> CO(2) + 1-deoxy-D-xylulose 5-phosphate(2-)  (intracellular)
   Genes: CT0337 or MetaCyc_GHN0_355_MONOMER
   KEGG R05636

2. 1-Deoxy-D-xylulose-5-phosphate isomeroreductase, EC 1.1.1.267
   H(+) + NADPH + 1-deoxy-D-xylulose 5-phosphate(2-) <=> 2-C-methyl-D-erythritol 4-phosphate(2-) + NADP(+)  (intracellular)
   Genes: CT0125 or MetaCyc_GHN0_126_MONOMER
   KEGG R05688

3. CTP: 2-C-Methyl-D-erythritol 4-phosphate cytidylyltransferase, EC 2.7.7.60
   H(+) + diphosphate(3-) + 4-CDP-2-C-methyl-D-erythritol(2-) <=> H(+) + 2-C-methyl-D-erythritol 4-phosphate(2-) + CTP(3-)  (intracellular)
   Genes: CT1317 or MetaCyc_GHN0_1353_MONOMER
   KEGG R05633

4. dimethyallyl diphosphate:NADP+ oxidoreductase, EC 1.17.1.2
   Dimethylallyl diphosphate + H2O + NADP(+) <=> H(+) + NADPH + 1-hydroxy-2-methyl-2-(E)-butenyl 4-diphosphate  (intracellular)
   Genes: CT0283 or MetaCyc_GHN0_299_MONOMER
   KEGG R07219

5. (E)-4-hydroxy-3-methylbut-2-en-1-yl-diphosphate:oxidized ferredoxin oxidoreductase (hydrating), EC 1.17.7.1
   H(+) + 2-C-methyl-D-erythritol 2,4-cyclic diphosphate(2-) + 2 reduced ferredoxin <=> 2 oxidized ferredoxin + H2O + 1-hydroxy-2-methyl-2-(E)-butenyl 4-diphosphate  (intracellular)
   Genes: CT0147 or MetaCyc_GHN0_154_MONOMER
   KEGG R08689

6. R08210, EC 1.17.1.2
   Dimethylallyl diphosphate + H2O + NAD(+) <=> H(+) + NADH(2-) + 1-hydroxy-2-methyl-2-(E)-butenyl 4-diphosphate  (intracellular)
   Genes: CT0283
   KEGG R08210

7. isopentenyl-diphosphate:NAD(P)+ oxidoreductase, EC 1.17.1.2
   H2O + NADP(+) + Isopentenyl diphosphate <=> H(+) + NADPH + 1-hydroxy-2-methyl-2-(E)-butenyl 4-diphosphate  (intracellular)
   Genes: CT0283 or MetaCyc_GHN0_299_MONOMER
   KEGG R05884

8. isopentenyl-diphosphate:NAD+ oxidoreductase, EC 1.17.1.2
   H2O + NAD(+) + Isopentenyl diphosphate <=> H(+) + NADH(2-) + 1-hydroxy-2-methyl-2-(E)-butenyl 4-diphosphate  (intracellular)
   Genes: CT0283
   KEGG R08209

9. geranylgeranyl reductase, EC 1.3.1.83
   H(+) + Geranylgeranyl diphosphate + 3 NADPH <=> 3 NADP(+) + Phytyl diphosphate  (intracellular)
   Genes: CT2256
   KEGG R02063

10. ATP:4-(Cytidine 5'-diphospho)-2-C-methyl-D-erythritol 2-phosphotransferase, EC 2.7.1.148
   H(+) + 4-CDP-2-C-methyl-D-erythritol 2-phosphate + ADP <=> 4-CDP-2-C-methyl-D-erythritol(2-) + ATP  (intracellular)
   Genes: CT1495 or MetaCyc_GHN0_1534_MONOMER
   KEGG R05634

11. 2-Phospho-4-(cytidine 5'-diphospho)-2-C-methyl-D-erythritol CMP-lyase (cyclizing), EC 4.6.1.12
   4-CDP-2-C-methyl-D-erythritol 2-phosphate <=> 2-C-methyl-D-erythritol 2,4-cyclic diphosphate(2-) + CMP  (intracellular)
   Genes: CT1601 or MetaCyc_GHN0_1640_MONOMER
   KEGG R05637

12. Isopentenyl-diphosphate delta3-delta2-isomerase, EC 5.3.3.2
   Dimethylallyl diphosphate <=> Isopentenyl diphosphate  (intracellular)
   Genes: CT0257 or MetaCyc_GHN0_271_MONOMER
   KEGG R01123

13. GPPSYN-RXN, EC 2.5.1.1, 2.5.1.10, 2.5.1.29
   Dimethylallyl diphosphate + Isopentenyl diphosphate <=> Geranyl diphosphate + diphosphate(3-)  (intracellular)
   Genes: CT0256
   KEGG R01658

14. Geranyl-diphosphate:isopentenyl-diphosphate geranyltrans-transferase, EC 2.5.1.1, 2.5.1.10, 2.5.1.29
   Geranyl diphosphate + Isopentenyl diphosphate <=> diphosphate(3-) + Farnesyl diphosphate  (intracellular)
   Genes: CT0256
   KEGG R02003

15. (2E,6E)-farnesyl-diphosphate:isopentenyl-diphosphate cistransferase (adding 8 isopentenyl units), EC 2.5.1.31
   Farnesyl diphosphate + 8 Isopentenyl diphosphate <=> 8 diphosphate(3-) + Undecaprenyl diphosphate  (intracellular)
   Genes: CT0267
   KEGG R06447

16. trans,trans-Farnesyl-diphosphate:isopentenyl-diphosphate farnesyltranstransferase, EC 2.5.1.29
   Farnesyl diphosphate + Isopentenyl diphosphate <=> diphosphate(3-) + Geranylgeranyl diphosphate  (intracellular)
   Genes: CT0256
   KEGG R02061

17. (2E,6E)-farnesyl-diphosphate:isopentenyl-diphosphate farnesyltranstransferase (adding 5 isopentenyl units), EC 2.5.1.90
   Farnesyl diphosphate + 5 Isopentenyl diphosphate <=> 5 diphosphate(3-) + all-trans-Octaprenyl diphosphate  (intracellular)
   Genes: CT1206
   KEGG R09248

18. CAAX protease, EC 3.4.22.-, 3.4.24.84
   H2O + S-Farnesyl protein <=> a peptide + Protein C-terminal S-farnesyl-L-cysteine  (intracellular)
   Genes: CT1509
   KEGG R09845